2702.185 (emmamglass/bacterialvaginosis_interactions): Valine, leucine and isoleucine degradation
Organism: Gardnerella vaginalis
4 reactions and 3 genes.
The model file names no subsystems; reactions are grouped by the subsystem or pathway that their identifiers have in BiGG, VMH, KEGG or MetaCyc, so a group may be only a fragment of its pathway.
The model names genes by KEGG entries, such as gva:HMPREF0424_0858. These are probably homologs, not this organism's own genes.

reaction | equation | compartment | EC | gene rule | PMID
Valine Transaminase | 2-Oxoglutarate + L-Valine <-> L-Glutamate + 3-Methyl-2-oxobutanoate | cytosol | 2.6.1.42, 2.6.1.6 | gva:HMPREF0424_0858 | -
Isoleucine Transaminase | L-Isoleucine + 2-Oxoglutarate <-> 3MOP + L-Glutamate | cytosol | 2.6.1.42 | gva:HMPREF0424_0858 | -
BRANCHED-CHAINAMINOTRANSFERLEU-RXN | L-Leucine + 2-Oxoglutarate <-> 4MOP + L-Glutamate | cytosol | 2.6.1.42, 2.6.1.6, 2.6.1.67 | gva:HMPREF0424_0858 | -
Propionyl-Coa Carboxylase | ATP + Propionyl-CoA + H2CO3 -> D-methylmalonyl-CoA + ADP + Phosphate + H+ | cytosol | 6.4.1.3 | gvg:HMPREF0421_21230 or gvh:HMPREF9231_0304 | -

Genes: gva:HMPREF0424_0858, gvg:HMPREF0421_21230, gvh:HMPREF9231_0304